Novobiocin biosynthesis in Caulobacter segnis (strain ATCC 21756 / DSM 7131 / JCM 7823 / NBRC 15250 / LMG 17158 / TK0059)
Subsystem of Path2Models BMID000000141925, a genome-scale metabolic model of Caulobacter segnis (strain ATCC 21756 / DSM 7131 / JCM 7823 / NBRC 15250 / LMG 17158 / TK0059). It holds 2 reactions and 7 genes.
The model assigns no subsystems; reactions are grouped by the KEGG pathway of their KEGG reaction, so a group may be only a fragment of its pathway. Arrows are two-way because the pipeline did not curate directions.

reaction | equation | compartment | EC | gene rule | PMID
MNXR32524_i: L-tyrosine:2-oxoglutarate aminotransferase | 2-oxoglutarate + L-tyrosine zwitterion ⇌ 3-(4-hydroxyphenyl)pyruvate + L-glutamate | intracellular | 2.6.1.1, 2.6.1.5, 2.6.1.57, 2.6.1.9 | Cseg_1459 or Cseg_1155 or Cseg_2875 or Cseg_3185 or Cseg_3763 | -
MNXR4402_i: Prephenate:NAD+ oxidoreductase(decarboxylating) | prephenate + NAD(+) ⇌ NADH(2-) + CO(2) + 3-(4-hydroxyphenyl)pyruvate | intracellular | 1.3.1.12, 1.3.1.43, 1.3.1.52 | Cseg_2876 or MetaCyc_GHVG_2917_MONOMER | -